Transport [c, m] in Saccharomyces cerevisiae S288C
Subsystem of The Consensus Genome-Scale Metabolic Model of Yeast (hongzhonglu/digital_cell_course), a genome-scale metabolic model of Saccharomyces cerevisiae S288C. It holds 110 reactions and 27 genes.

- 3-hexaprenyl-4,5-dihydroxybenzoic acid [cytoplasm] <-> 3-hexaprenyl-4,5-dihydroxybenzoic acid [mitochondrion]. 3-hexaprenyl-4,5-dihydroxybenzoate transport, no gene assigned. PMID 11583838.
- ADP [cytoplasm] + ATP [mitochondrion] <-> ADP [mitochondrion] + ATP [cytoplasm]. ADP/ATP transporter, encoded by PET9 or AAC3 or AAC1. PMID 22672422, 7003152, 14998997.
- citrate [cytoplasm] + phosphoenolpyruvate [mitochondrion] <-> citrate [mitochondrion] + phosphoenolpyruvate [cytoplasm]. citrate transport, encoded by CTP1.
- CoA [cytoplasm] -> CoA [mitochondrion]. coenzyme A transport, encoded by LEU5. PMID 11158296.
- CMP [mitochondrion] + CTP [cytoplasm] + H+ [cytoplasm] -> CMP [cytoplasm] + CTP [mitochondrion] + H+ [mitochondrion]. CTP transport, encoded by RIM2. PMID 16844075.
- CMP [mitochondrion] + CTP [cytoplasm] + 2 H+ [cytoplasm] -> CMP [cytoplasm] + CTP [mitochondrion] + 2 H+ [mitochondrion]. CTP/CMP antiport, encoded by RIM2. PMID 16194150.
- (R)-lactate [cytoplasm] + H+ [cytoplasm] -> (R)-lactate [mitochondrion] + H+ [mitochondrion]. D-lactate transport, no gene assigned. PMID 14871487.
- (R)-lactate [cytoplasm] + pyruvate [mitochondrion] <-> (R)-lactate [mitochondrion] + pyruvate [cytoplasm]. D-lactate/pyruvate antiport, no gene assigned. PMID 14871487.
- H+ [cytoplasm] + pyruvate [cytoplasm] -> H+ [mitochondrion] + pyruvate [mitochondrion]. pyruvate transport, encoded by (MPC1 and MPC3) or (MPC1 and MPC2). PMID 22628558.
- iron(2+) [cytoplasm] -> iron(2+) [mitochondrion]. iron (II) transport, encoded by MRS3 or MRS4. PMID 9660806.
- isopentenyl diphosphate [cytoplasm] <-> isopentenyl diphosphate [mitochondrion]. isopentenyl diphosphate transport, no gene assigned. PMID 11583838.
- L-glutamate [cytoplasm] -> L-glutamate [mitochondrion]. L-glutamate transport, encoded by AGC1. PMID 14622413.
- (S)-malate [cytoplasm] + phosphate [mitochondrion] -> (S)-malate [mitochondrion] + phosphate [cytoplasm]. malate transport, encoded by DIC1.
- NAD [cytoplasm] -> NAD [mitochondrion]. NAD transport, encoded by YEA6 or YIA6. PMID 16291748, 9169870.
- H+ [cytoplasm] + ornithine [mitochondrion] -> H+ [mitochondrion] + ornithine [cytoplasm]. ornithine transport, encoded by ORT1. PMID 10428783.
- pentaprenyl diphosphate [cytoplasm] <-> pentaprenyl diphosphate [mitochondrion]. pentaprenyl diphosphate transport, no gene assigned. PMID 11583838.
- H+ [cytoplasm] + phosphate [cytoplasm] -> H+ [mitochondrion] + phosphate [mitochondrion]. phosphate transport, encoded by PIC2 or MIR1.
- S-adenosyl-L-methionine [cytoplasm] <-> S-adenosyl-L-methionine [mitochondrion]. S-adenosyl-L-methionine transport, encoded by PET8. PMID 14609944.
- phosphate [mitochondrion] + succinate [cytoplasm] -> phosphate [cytoplasm] + succinate [mitochondrion]. succinate transport, encoded by DIC1.
- fumarate [mitochondrion] + succinate [cytoplasm] -> fumarate [cytoplasm] + succinate [mitochondrion]. succinate-fumarate transport, encoded by SFC1. PMID 9395087.
- FMN [mitochondrion] + H+ [cytoplasm] + UMP [mitochondrion] + UTP [cytoplasm] -> FMN [cytoplasm] + H+ [mitochondrion] + UMP [cytoplasm] + UTP [mitochondrion]. UTP transport, encoded by RIM2. PMID 16844075.
- 2 H+ [cytoplasm] + UMP [mitochondrion] + UTP [cytoplasm] -> 2 H+ [mitochondrion] + UMP [cytoplasm] + UTP [mitochondrion]. UTP/UMP antiport, encoded by RIM2. PMID 16194150.
- 7-phospho-2-dehydro-3-deoxy-D-arabino-heptonic acid [cytoplasm] <-> 7-phospho-2-dehydro-3-deoxy-D-arabino-heptonic acid [mitochondrion]. 2-dehydro-3-deoxy-D-arabino-heptonate7-phohsphate transport, no gene assigned.
- 2-dehydropantoate [cytoplasm] <-> 2-dehydropantoate [mitochondrion]. 2-dehydropantoate transport, no gene assigned.
- 2-isopropylmalate [cytoplasm] <-> 2-isopropylmalate [mitochondrion]. 2-isopropylmalate transport, encoded by OAC1.
- 2-methylbutanol [cytoplasm] <-> 2-methylbutanol [mitochondrion]. 2-methyl-1-butanol transport, no gene assigned.
- 2-methylbutanal [cytoplasm] <-> 2-methylbutanal [mitochondrion]. 2-methylbutanal transport, no gene assigned.
- isobutyraldehyde [cytoplasm] <-> isobutyraldehyde [mitochondrion]. 2-methylpropanal transport, no gene assigned.
- 2-oxobutanoate [cytoplasm] <-> 2-oxobutanoate [mitochondrion]. 2-oxobutanoate transporter, encoded by AQR1 or JEN1.
- 2-phenylethanol [mitochondrion] <-> 2-phenylethanol [cytoplasm]. 2-phenylethanol transport, no gene assigned.
- (2S)-2-isopropyl-3-oxosuccinate [cytoplasm] <-> (2S)-2-isopropyl-3-oxosuccinate [mitochondrion]. 3-carboxy-4-methyl-2-oxopentanoate transport, no gene assigned.
- (S)-3-methyl-2-oxopentanoate [cytoplasm] <-> (S)-3-methyl-2-oxopentanoate [mitochondrion]. 3-methyl-2-oxopentanoate transport, no gene assigned.
- 3-methylbutanal [cytoplasm] <-> 3-methylbutanal [mitochondrion]. 3-methylbutanal transport, no gene assigned. MetaNetX ID curated (PR #220)
- 3-hexaprenyl-4-hydroxybenzoic acid [cytoplasm] <-> 3-hexaprenyl-4-hydroxybenzoic acid [mitochondrion]. 3-octaprenyl-4-hydroxybenzoate transport, no gene assigned.
- 4-aminobenzoate [cytoplasm] <-> 4-aminobenzoate [mitochondrion]. 4-aminobenzoate transport, no gene assigned.
- 4-aminobutanal [cytoplasm] <-> 4-aminobutanal [mitochondrion]. 4-aminobutanal transport, no gene assigned.
- gamma-aminobutyrate [cytoplasm] <-> gamma-aminobutyrate [mitochondrion]. 4-aminobutyrate transport, no gene assigned.
- 4-hydroxy-2-oxoglutarate [cytoplasm] <-> 4-hydroxy-2-oxoglutarate [mitochondrion]. 4-hydroxy-2-oxoglutarate transport, no gene assigned.
- 4-hydroxybenzoate [cytoplasm] <-> 4-hydroxybenzoate [mitochondrion]. 4-hydroxybenzoate transport, no gene assigned.
- 5-aminolevulinate [cytoplasm] <-> 5-aminolevulinate [mitochondrion]. 5-aminolevulinate transport, no gene assigned.
- acetaldehyde [mitochondrion] <-> acetaldehyde [cytoplasm]. acetaldehyde transport, no gene assigned.
- adenine [cytoplasm] <-> adenine [mitochondrion]. adenine transport, no gene assigned.
- adenosine 3',5'-bismonophosphate [cytoplasm] <-> adenosine 3',5'-bismonophosphate [mitochondrion]. adenosine 3',5'-bisphosphate transport, encoded by MRX21.
- L-asparagine [cytoplasm] -> L-asparagine [mitochondrion]. asparagine transport, encoded by GNP1.
- CO2 [cytoplasm] <-> CO2 [mitochondrion]. CO2 transport, no gene assigned.
- D-erythrose 4-phosphate [cytoplasm] <-> D-erythrose 4-phosphate [mitochondrion]. D-erythrose 4-phosphate transport, no gene assigned.
- 7,8-dihydroneopterin [cytoplasm] <-> 7,8-dihydroneopterin [mitochondrion]. dhnpt transport, no gene assigned.
- dihydrofolic acid [cytoplasm] <-> dihydrofolic acid [mitochondrion]. dihydrofolate transport, no gene assigned.
- 7,8-dihydropteroate [cytoplasm] <-> 7,8-dihydropteroate [mitochondrion]. dihydropteroate transport, no gene assigned. MetaNetX ID curated (PR #220)
- dihydroxyacetone phosphate [mitochondrion] <-> dihydroxyacetone phosphate [cytoplasm]. dihydroxyacetone phosphate transport, no gene assigned. PMID 22672422.
- ethanol [cytoplasm] <-> ethanol [mitochondrion]. ethanol transport, mitochondrial, no gene assigned.
- farnesyl diphosphate [cytoplasm] <-> farnesyl diphosphate [mitochondrion]. farnesyl diphosphate transport, no gene assigned.
- formate [mitochondrion] -> formate [cytoplasm]. formate transport, no gene assigned.
- glycerol 3-phosphate [cytoplasm] <-> glycerol 3-phosphate [mitochondrion]. glycerol-3-phosphate shuttle, no gene assigned. PMID 22672422.
- glycolaldehyde [cytoplasm] <-> glycolaldehyde [mitochondrion]. glycoaldehyde transport, no gene assigned.
- guanine [cytoplasm] <-> guanine [mitochondrion]. guanine transport, no gene assigned.
- guanosine [cytoplasm] -> guanosine [mitochondrion]. guanosine transport, no gene assigned.
- 3-hydroxy-3-methylglutaryl-CoA [cytoplasm] <-> 3-hydroxy-3-methylglutaryl-CoA [mitochondrion]. hydroxymethylglutaryl-CoA transport, no gene assigned.
- indol-3-ylacetaldehyde [cytoplasm] <-> indol-3-ylacetaldehyde [mitochondrion]. indole-3-acetaldehyde transport, no gene assigned.
- indole-3-acetate [cytoplasm] <-> indole-3-acetate [mitochondrion]. indole-3-acetate transport, no gene assigned.
- isoamylol [cytoplasm] <-> isoamylol [mitochondrion]. isoamyl alcohol transport, no gene assigned.
- isobutanol [cytoplasm] <-> isobutanol [mitochondrion]. isobutyl alcohol transport, no gene assigned.
- L-alanine [mitochondrion] -> L-alanine [cytoplasm]. L-alanine transport, no gene assigned.
- erythro-4-hydroxy-L-glutamic acid [cytoplasm] <-> erythro-4-hydroxy-L-glutamic acid [mitochondrion]. L-erythro-4-hydroxyglutamate transport, no gene assigned.
- L-isoleucine [mitochondrion] -> L-isoleucine [cytoplasm]. L-isoleucine transport, no gene assigned.
- L-proline [cytoplasm] <-> L-proline [mitochondrion]. L-proline transport, no gene assigned.
- L-methionine [mitochondrion] -> L-methionine [cytoplasm]. methionine transport, encoded by GNP1.
- ammonium [cytoplasm] <-> ammonium [mitochondrion]. NH3 transport, no gene assigned.
- oxygen [cytoplasm] <-> oxygen [mitochondrion]. O2 transport, no gene assigned.
- pantetheine 4'-phosphate [cytoplasm] <-> pantetheine 4'-phosphate [mitochondrion]. panthetheine 4'-phosphate transport, no gene assigned.
- phenylacetaldehyde [cytoplasm] <-> phenylacetaldehyde [mitochondrion]. phenylacetaldehyde transport, no gene assigned.
- L-phenylalanine [cytoplasm] -> L-phenylalanine [mitochondrion]. phenylalanine transport, no gene assigned.
- protoporphyrinogen [cytoplasm] <-> protoporphyrinogen [mitochondrion]. protoporphyrinogen IX transport, no gene assigned.
- PRPP [cytoplasm] <-> PRPP [mitochondrion]. PRPP transport, no gene assigned.
- diphosphate [cytoplasm] <-> diphosphate [mitochondrion]. pyrophosphate transport, no gene assigned.
- quinolinate [cytoplasm] <-> quinolinate [mitochondrion]. quinolinate transport, no gene assigned.
- riboflavin [cytoplasm] -> riboflavin [mitochondrion]. riboflavin transport, no gene assigned.
- S-adenosyl-L-homocysteine [cytoplasm] <-> S-adenosyl-L-homocysteine [mitochondrion]. S-adenosyl-L-homocysteine transport, no gene assigned.
- L-serine [cytoplasm] <-> L-serine [mitochondrion]. serine transport, encoded by GNP1.
- L-threonine [cytoplasm] -> L-threonine [mitochondrion]. threonine transport, encoded by GNP1.
- L-tryptophan [cytoplasm] -> L-tryptophan [mitochondrion]. tryptophan transport, no gene assigned.
- tryptophol [cytoplasm] <-> tryptophol [mitochondrion]. tryptophol transport, no gene assigned.
- L-tyrosine [cytoplasm] -> L-tyrosine [mitochondrion]. tyrosine transport, no gene assigned.
- L-valine [cytoplasm] <-> L-valine [mitochondrion]. valine transport, no gene assigned.
- H2O [cytoplasm] <-> H2O [mitochondrion]. water diffusion, no gene assigned.
- H+ [cytoplasm] -> H+ [mitochondrion]. proton leak, no gene assigned. PMID 22672422.
- heme a [mitochondrion] <-> heme a [cytoplasm]. heme a transport, no gene assigned.
- N-acetyl-L-glutamate [cytoplasm] <-> N-acetyl-L-glutamate [mitochondrion]. N-acetyl-L-glutamate transport, no gene assigned. added after the Biolog update (PR #149); N-acetyl-L-glutamate_N Source
- H+ [cytoplasm] + nicotinate [cytoplasm] <-> H+ [mitochondrion] + nicotinate [mitochondrion]. nicotinate transport, no gene assigned. added after Gapfilling (PR #185); seed:rxn12806; unknown transporter
- ATP [cytoplasm] + H2O [cytoplasm] + propionyl-CoA [cytoplasm] -> ADP [mitochondrion] + H+ [mitochondrion] + phosphate [mitochondrion] + propionyl-CoA [mitochondrion]. propionyl-CoA transport, no gene assigned. added after Gapfilling (PR #185); unknown transporter
- oleate [cytoplasm] <-> oleate [mitochondrion]. oleate transport, no gene assigned. added after Gapfilling (PR #185); rhea:33655; unknown transporter
- L-glutamine [cytoplasm] <-> L-glutamine [mitochondrion]. L-glutamine transport, no gene assigned. added after Gapfilling (PR #185); seed:rxn08625; unknown transporter
- O-acetyl-L-serine [cytoplasm] <-> O-acetyl-L-serine [mitochondrion]. O-acetyl-L-serine transport, no gene assigned. added after Gapfilling (PR #185); rhea:29659;unknown transporter
- hydrogen sulfide [cytoplasm] <-> hydrogen sulfide [mitochondrion]. hydrogen sulfide transport, no gene assigned. added after Gapfilling (PR #185); seed:rxn08689; unknown transporter
- H+ [cytoplasm] + L-cysteinylglycine [cytoplasm] <-> H+ [mitochondrion] + L-cysteinylglycine [mitochondrion]. L-cysteinylglycine transport, no gene assigned. added after Gapfilling (PR #185); seed:rxn05529; unknown transporter
- thiosulfate [cytoplasm] <-> thiosulfate [mitochondrion]. thiosulfate transport, no gene assigned. added after Gapfilling (PR #185); rhea:32807; unknown transporter
- sulphite [cytoplasm] <-> sulphite [mitochondrion]. sulphite transport, no gene assigned. added after Gapfilling (PR #185); seed:rxn09260; unknown transporter
- ethyl hexanoate [mitochondrion] <-> ethyl hexanoate [cytoplasm]. ethyl hexanoate transport, mitochondrial, no gene assigned. added for FA ester pathways (PR #190)
- ethyl octanoate [mitochondrion] <-> ethyl octanoate [cytoplasm]. ethyl octanoate transport, mitochondrial, no gene assigned. added for FA ester pathways (PR #190)
- ethyl butanoate [mitochondrion] <-> ethyl butanoate [cytoplasm]. ethyl butanoate transport, mitochondrial, no gene assigned. added for FA ester pathways (PR #190)
- hexyl acetate [mitochondrion] -> hexyl acetate [cytoplasm]. hexyl acetate transport, mitochondrial, no gene assigned. added for FA ester pathways (PR #190)
- ethyl decanoate [mitochondrion] -> ethyl decanoate [cytoplasm]. ethyl decanoate transport, mitochondrial, no gene assigned. added for FA ester pathways (PR #190)
- ethyl acetate [mitochondrion] -> ethyl acetate [cytoplasm]. ethyl acetate transport, mitochondrial, no gene assigned. added for FA ester pathways (PR #190)
- propanol [mitochondrion] <-> propanol [cytoplasm]. 1-propyl alcohol transport, mitochondrial, no gene assigned. added for FA ester pathways (PR #190)
- methionol [mitochondrion] <-> methionol [cytoplasm]. methionol transport, mitochondrial, no gene assigned. added for FA ester pathways (PR #190)
- tyrosol [mitochondrion] <-> tyrosol [cytoplasm]. tyrosol transport, mitochondrial, no gene assigned. added for FA ester pathways (PR #190)
- ethyl propionate [mitochondrion] <-> ethyl propionate [cytoplasm]. ethyl propionate transport, mitochondrial, no gene assigned. added for FA ester pathways (PR #190)
- H+ [cytoplasm] + polyphosphate [cytoplasm] <-> H+ [mitochondrion] + polyphosphate [mitochondrion]. polyphosphate transport, c-m, no gene assigned. Volatile esters and polyphosphate curation (PR #337)
- 2-oxoadipic acid [mitochondrion] + 2-oxoglutarate [cytoplasm] <-> 2-oxoadipic acid [cytoplasm] + 2-oxoglutarate [mitochondrion]. 2-oxoadipate and 2-oxoglutarate transport, encoded by ODC2 or ODC1. PMID 16844075, 11013234.
- (S)-malate [cytoplasm] + 2-oxoglutarate [mitochondrion] -> (S)-malate [mitochondrion] + 2-oxoglutarate [cytoplasm]. oxoglutarate/malate exchange, encoded by ODC2 or ODC1. PMID 16844075.